AGORA2 Enterococcus faecalis B939: Terpenoid backbone biosynthesis
Organism: Enterococcus faecalis B939
12 reactions and 6 genes.

1. 1-deoxy-D-xylulose 5-phosphate synthase, EC 4.1.3.37
   Glyceraldehyde 3-phosphate + H+ + Pyruvate -> CO2 + 1-deoxy-D-xylulose 5-phosphate  (cytosol)

2. 1-deoxy-D-xylulose reductoisomerase, EC 1.1.1.267
   1-deoxy-D-xylulose 5-phosphate + H+ + NADPH -> 2-C-methyl-D-erythritol 4-phosphate + NADP+  (cytosol)

3. 2-C-methyl-D-erythritol 4-phosphate cytidylyltransferase, EC 2.7.7.60
   2-C-methyl-D-erythritol 4-phosphate + CTP + H+ -> 4-(cytidine 5-diphospho)-2-C-methyl-D-erythritol + Diphosphate  (cytosol)
   Genes: SC3_RS16260

4. 4-(cytidine 5-diphospho)-2-C-methyl-D-erythritol kinase, EC 2.7.1.148
   4-(cytidine 5-diphospho)-2-C-methyl-D-erythritol + ATP -> 2-phospho-4-(cytidine 5-diphospho)-2-C-methyl-D-erythritol + ADP + H+  (cytosol)
   Genes: SC3_RS04500

5. 2-C-methyl-D-erythritol 2,4-cyclodiphosphate synthase, EC 4.6.1.12
   2-phospho-4-(cytidine 5-diphospho)-2-C-methyl-D-erythritol -> 2-C-methyl-D-erythritol 2,4-cyclodiphosphate + CMP  (cytosol)
   Genes: SC3_RS04455

6. 2C-methyl-D-erythritol 2,4 cyclodiphosphate dehydratase, EC 1.17.7.1
   2-C-methyl-D-erythritol 2,4-cyclodiphosphate + NADH -> 1-hydroxy-2-methyl-2-(E)-butenyl 4-diphosphate + H2O + NAD+  (cytosol)

7. 1-hydroxy-2-methyl-2-(E)-butenyl 4-diphosphate reductase (dmpp), EC 1.17.1.2
   1-hydroxy-2-methyl-2-(E)-butenyl 4-diphosphate + H+ + NADH -> Dimethylallyl diphosphate + H2O + NAD+  (cytosol)

8. geranylgeranyltranstransferase, EC 2.5.1.81
   2-trans,6-trans,10-trans-geranylgeranyl diphosphate(3-) + Isopentenyl diphosphate -> all-trans-Pentaprenyl diphosphate + Diphosphate  (cytosol)
   Genes: (SC3_RS06820 or SC3_RS15680) or SC3_RS06815

9. trans-pentaprenyltranstransferase, EC 2.5.1.90
   Isopentenyl diphosphate + all-trans-Pentaprenyl diphosphate -> all-trans-Hexaprenyl diphosphate + Diphosphate  (cytosol)
   Genes: (SC3_RS15680 or SC3_RS06820) or SC3_RS06815

10. trans-hexaprenyltranstransferase, EC 2.5.1.30
   all-trans-Hexaprenyl diphosphate + Isopentenyl diphosphate -> all-trans-Heptaprenyl diphosphate + Diphosphate  (cytosol)
   Genes: SC3_RS06815 and (SC3_RS06820 or SC3_RS15680)

11. all-trans-Heptaprenyltransferase, EC 2.5.1.90
   all-trans-Heptaprenyl diphosphate + Isopentenyl diphosphate -> all-trans-Octaprenyl diphosphate + Diphosphate  (cytosol)

12. prenyl transferase, EC 2.5.1.30
   Farnesyl diphosphate + 4 Isopentenyl diphosphate -> all-trans-Heptaprenyl diphosphate + 4 Diphosphate  (cytosol)

Genes: SC3_RS04500, SC3_RS06820, SC3_RS15680, SC3_RS06815, SC3_RS04455, SC3_RS16260